1391726.3 (emmamglass/PATHGENN): Selenocompound metabolism
Organism: Helicobacter pylori 26695-1
6 reactions and 13 genes.
The model file names no subsystems; reactions are grouped by the subsystem or pathway that their identifiers have in BiGG, VMH, KEGG or MetaCyc, so a group may be only a fragment of its pathway.
Identifiers like hpy:HP1164 are KEGG genes, often of other species, which seem to stand in for this genome's matching genes.

1. Hydrogen selenide:NADP+ oxidoreductase, EC 1.8.1.-, 1.8.1.9
   Selenite + 3 NADPH + 4 H+ <-> Selenide + 3 H2O + 3 NADP  (cytosol)
   Genes: hpy:HP1164 or hpy:HP0825 or tsh:Tsac_0928 or mhad:B586_16720

2. methaneselenol:NADP+ oxidoreductase, EC 1.8.1.9
   Methylselenic acid + 2 NADPH + 3 H+ <-> Methaneselenol + 2 H2O + 2 NADP  (cytosol)
   Genes: hpy:HP1164 or hpy:HP0825 or tsh:Tsac_0928 or mhad:B586_16720

3. ATP:selenate adenylyltransferase, EC 2.7.7.4
   Selenate + ATP <-> Adenylylselenate + PPi  (cytosol)
   Genes: ccoi:YSU_00810 or ahu:A6A40_03165 or bra:BRADO1063 or brk:CWS35_01960 or fla:SY85_11130 or pmob:HG718_01310

4. Selenocystathionine L-homocysteine-lyase (deaminating), EC 4.4.1.8
   Selenocystathionine + H2O <-> NH3 + Pyruvate + Selenohomocysteine  (cytosol)
   Genes: hpy:HP0106

5. 5-methyltetrahydropteroyltri-L-glutamate:L-selenohomocysteine Se-methyltransferase, EC 2.1.1.13, 2.1.1.14
   5-Methyltetrahydropteroyltri-L-glutamate + Selenohomocysteine <-> Tetrahydropteroyltri-L-glutamate + Selenomethionine  (cytosol)
   Genes: daa:AKL17_2636

6. Selenocysteine synthase, EC 2.9.1.1
   Selenophosphate + L-Seryl-tRNA(Sec) <-> L-Selenocysteinyl-tRNA(Sec) + Phosphate + 2 H+  (cytosol)
   Genes: hpy:HP1513

Genes: daa:AKL17_2636, hpy:HP1164, hpy:HP0825, tsh:Tsac_0928, mhad:B586_16720, ccoi:YSU_00810, ahu:A6A40_03165, bra:BRADO1063, brk:CWS35_01960, fla:SY85_11130, pmob:HG718_01310, hpy:HP0106, hpy:HP1513